A KEGG organism pathway
Organism: Atlantibacter subterraneus (Prokaryotes > Bacteria > Enterobacteria > Atlantibacter) (part 6 of 9)
The steps and any description are KEGG's general ones. This genome's genes are matched to them by orthology.

[Further reactions]
  2-Oxoadipate <=> (R)-2-Hydroxyglutarate. 2-Oxoadipate + Oxygen <=> (R)-2-Hydroxyglutarate + CO2 (R13011, EC 1.13.11.93). Catalysed by 2-oxoadipate dioxygenase/decarboxylase: NLZ15_10165.
  (R)-2-Hydroxyglutarate <=> 2-Oxoglutarate (R13036, EC 1.1.-.-). Catalysed by (R)-2-hydroxyglutarate dehydrogenase: NLZ15_12005.
  2-Phosphoglycolate <=> Glycolate. 2-Phosphoglycolate + H2O <=> Glycolate + Orthophosphate (R01334, EC 3.1.3.18). Catalysed by phosphoglycolate phosphatase: gph (NLZ15_01625).
  Hydroxypyruvate <=> D-Glycerate. D-Glycerate + NADP+ <=> Hydroxypyruvate + NADPH + H+ (R01392, EC 1.1.1.79, 1.1.1.81). Catalysed by glyoxylate/hydroxypyruvate/2-ketogluconate reductase: ghrB; glyoxylate/hydroxypyruvate reductase: ghrA.
  Uridine <=> alpha-D-Ribose 1-phosphate. Uridine + Orthophosphate <=> Uracil + alpha-D-Ribose 1-phosphate (R01876, EC 2.4.2.2, 2.4.2.3). Catalysed by uridine phosphorylase: udp (NLZ15_21110); purine/pyrimidine-nucleoside phosphorylase: ppnP.
  D-Ribulose 1-phosphate <=> Glycerone phosphate. D-Ribulose 1-phosphate <=> Glycerone phosphate + Glycolaldehyde (R12696, EC 4.1.2.17). Catalysed by L-fuculose-phosphate aldolase: fucA (NLZ15_06150).
  D-Glucuronate <=> L-Gulonate. L-Gulonate + NADP+ <=> D-Glucuronate + NADPH + H+ (R01481, EC 1.1.1.2). Catalysed by alcohol dehydrogenase (NADP+): NLZ15_06315.
  D-Xylulose <=> D-Xylulose 5-phosphate. ATP + D-Xylulose <=> ADP + D-Xylulose 5-phosphate (R01639, EC 2.7.1.17). Catalysed by xylulokinase: xylB (NLZ15_00500), xylB (NLZ15_06320), xylB (NLZ15_15450).
  5-Carboxy-2-pentenoyl-CoA <=> (3S)-3-Hydroxyadipyl-CoA. 5-Carboxy-2-pentenoyl-CoA + H2O <=> (3S)-3-Hydroxyadipyl-CoA (R06942, EC 4.2.1.17). Catalysed by 3-hydroxyacyl-CoA dehydrogenase / enoyl-CoA hydratase / 3-hydroxybutyryl-CoA epimerase: fadJ; 3-hydroxyacyl-CoA dehydrogenase / enoyl-CoA hydratase / 3-hydroxybutyryl-CoA epimerase / enoyl-CoA isomerase: fadB.
  (3S)-3-Hydroxyadipyl-CoA <=> 3-Oxoadipyl-CoA. (3S)-3-Hydroxyadipyl-CoA + NAD+ <=> 3-Oxoadipyl-CoA + NADH + H+ (R06941, EC 1.1.1.35). Catalysed by 3-hydroxyacyl-CoA dehydrogenase / enoyl-CoA hydratase / 3-hydroxybutyryl-CoA epimerase: fadJ; 3-hydroxyacyl-CoA dehydrogenase / enoyl-CoA hydratase / 3-hydroxybutyryl-CoA epimerase / enoyl-CoA isomerase: fadB.
  3-Oxoadipyl-CoA <=> Succinyl-CoA. Succinyl-CoA + Acetyl-CoA <=> CoA + 3-Oxoadipyl-CoA (R00829, EC 2.3.1.16). Catalysed by acetyl-CoA acyltransferase: fadI, fadA.
  3,4-Dihydroxy-L-phenylalanine <=> 4,5-seco-Dopa. 3,4-Dihydroxy-L-phenylalanine + Oxygen <=> 4,5-seco-Dopa (R08836, EC 1.13.11.-). Catalysed by 4,5-DOPA dioxygenase extradiol: ygiD (NLZ15_18670).
  Coproporphyrin III <=> Fe-coproporphyrin III. Fe-coproporphyrin III + 2 H+ <=> Coproporphyrin III + Fe2+ (R11329, EC 4.99.1.9). Catalysed by protoporphyrin/coproporphyrin ferrochelatase: hemH.
  L-Leucine <=> 4-Methyl-2-oxopentanoate. L-Leucine + 2-Oxoglutarate <=> 4-Methyl-2-oxopentanoate + L-Glutamate (R01090, EC 2.6.1.42). Catalysed by branched-chain amino acid aminotransferase: NLZ15_21395.
  (S)-3-Hydroxy-3-methylglutaryl-CoA <=> Acetoacetate. (S)-3-Hydroxy-3-methylglutaryl-CoA <=> Acetyl-CoA + Acetoacetate (R01360, EC 4.1.3.4). Catalysed by hydroxymethylglutaryl-CoA lyase: NLZ15_05140.
  Oxaloacetate <=> L-Aspartate. L-Aspartate + 2-Oxoglutarate <=> Oxaloacetate + L-Glutamate (R00355, EC 2.6.1.1). Catalysed by aspartate aminotransferase: aspC.
  Pyruvate <=> L-Alanine. L-Alanine + 2-Oxoglutarate <=> Pyruvate + L-Glutamate (R00258, EC 2.6.1.2). Catalysed by alanine-synthesizing transaminase: alaA (NLZ15_15370).
  N-Acetyl-L-citrulline <=> L-Citrulline. N-Acetyl-L-citrulline + H2O <=> Acetate + L-Citrulline (R09107, EC 3.5.1.16). Catalysed by acetylornithine deacetylase: argE.
  Anthraniloyl-CoA <=> 2-Methylquinolin-4-ol. Anthraniloyl-CoA + 2 Malonyl-CoA <=> 2-Methylquinolin-4-ol + 3 CO2 + 3 CoA (R12049, EC 2.3.1.-). Catalysed by acyl carrier protein: NLZ15_01115, NLZ15_01120, acpP (NLZ15_08915).
  Indoleglycerol phosphate <=> Indole. Indoleglycerol phosphate <=> Indole + D-Glyceraldehyde 3-phosphate (R02340, EC 4.2.1.20). Catalysed by tryptophan synthase alpha chain: trpA; tryptophan synthase beta chain: trpB.
  Acetate <=> Acetyl-CoA. ATP + Acetate + CoA <=> AMP + Diphosphate + Acetyl-CoA (R00235, EC 6.2.1.1). Catalysed by acetyl-CoA synthetase: acs (NLZ15_20480).
  CO2 <=> Formate. CO2 + Hydrogen <=> Formate (R12754, EC 1.17.98.5). Catalysed by formate dehydrogenase (hydrogenase) / hydrogen-dependent carbon dioxide reductase: fdhF (NLZ15_06140), fdhF (NLZ15_06330), fdhF (NLZ15_13580).
  5,10-Methylenetetrahydrofolate <=> 5-Methyltetrahydrofolate. 5-Methyltetrahydrofolate + NAD+ <=> 5,10-Methylenetetrahydrofolate + NADH + H+ (R07168, EC 1.5.1.54). Catalysed by methylenetetrahydrofolate reductase (NADH): metF (NLZ15_21530).
  Thiamin monophosphate <=> Thiamine. Thiamin monophosphate + H2O <=> Thiamine + Orthophosphate (R02135, EC 3.1.3.100). Catalysed by ribosome biogenesis GTPase / thiamine phosphate phosphatase: rsgA (NLZ15_20085).
  L-Threonine <=> 2-Oxobutanoate. L-Threonine <=> 2-Oxobutanoate + Ammonia (R00996, EC 4.3.1.19). Catalysed by threonine dehydratase: tdcB (NLZ15_11370), ilvA (NLZ15_21385).
  (Gal)1 (GlcNAc)2 (S)1 <=> (Gal)1 (GlcNAc)1 (S)1. G13074 + H2O <=> G01391 + N-Acetyl-D-glucosamine (R07809, EC 3.2.1.52). Catalysed by hexosaminidase: NLZ15_09695.
  (Gal)1 (GlcNAc)2 (S)2 <=> (Gal)1 (GlcNAc)1 (S)1. G13073 + H2O <=> G01391 + N-Acetyl-D-glucosamine 6-sulfate (R07810, EC 3.2.1.52). Catalysed by hexosaminidase: NLZ15_09695.
  7,8-Dihydroneopterin 3'-triphosphate <=> 6-Pyruvoyltetrahydropterin. 7,8-Dihydroneopterin 3'-triphosphate <=> 6-Pyruvoyltetrahydropterin + Triphosphate (R04286, EC 4.2.3.12). Catalysed by 6-pyruvoyltetrahydropterin/6-carboxytetrahydropterin synthase: queD.
  N-Acetyl-D-mannosamine <=> N-Acetyl-D-mannosamine 6-phosphate. ATP + N-Acetyl-D-mannosamine <=> ADP + N-Acetyl-D-mannosamine 6-phosphate (R02705, EC 2.7.1.60). Catalysed by N-acylmannosamine kinase: NLZ15_17055.
  Ammonia <=> L-Glutamine. ATP + L-Glutamate + Ammonia <=> ADP + Orthophosphate + L-Glutamine (R00253, EC 6.3.1.2). Catalysed by glutamine synthetase: glnA (NLZ15_22035).
  (2R)-3-Sulfolactate <=> 3-Sulfopyruvate. (2R)-3-Sulfolactate + NAD+ <=> 3-Sulfopyruvate + NADH + H+ (R07136, EC 1.1.1.37). Catalysed by malate dehydrogenase: mdh.
  O-Phospho-L-homoserine <=> L-Threonine. O-Phospho-L-homoserine + H2O <=> L-Threonine + Orthophosphate (R01466, EC 4.2.3.1). Catalysed by threonine synthase: thrC (NLZ15_02890).
  Reduced FMN <=> FMN. Reduced FMN + NAD+ <=> FMN + NADH + H+ (R05705, EC 1.5.1.41). Catalysed by NAD(P)H-flavin reductase: fre (NLZ15_21055).
  Ascorbate <=> L-Ascorbate 6-phosphate. Protein N(pi)-phospho-L-histidine + Ascorbate <=> Protein histidine + L-Ascorbate 6-phosphate (R07671, EC 2.7.1.194). Catalysed by ascorbate PTS system EIIA or EIIAB component: NLZ15_10950; ascorbate PTS system EIIB component: NLZ15_10955; ascorbate PTS system EIIC component: NLZ15_10960, NLZ15_11300.
  L-Ribulose 5-phosphate <=> D-Xylulose 5-phosphate (R05850, EC 5.1.3.4). Catalysed by L-ribulose-5-phosphate 4-epimerase: araD (NLZ15_03310).
  1-Dephospho-KDO2-lipid A <=> 1-PEtN-KDO2-lipid A. Phosphatidylethanolamine + 1-Dephospho-KDO2-lipid A <=> Diacylglycerol + 1-PEtN-KDO2-lipid A (R12202, EC 2.7.8.43). Catalysed by lipid A ethanolaminephosphotransferase: eptA (NLZ15_10645).
  L-Serine <=> Pyruvate. L-Serine <=> Pyruvate + Ammonia (R00220, EC 4.3.1.17, 4.3.1.19). Catalysed by L-serine dehydratase: NLZ15_04150, sdaA (NLZ15_12775); threonine dehydratase: tdcB, ilvA.
  8-Amino-7-(carboxyamino)nonanoate <=> Dethiobiotin. 8-Amino-7-(carboxyamino)nonanoate + ATP <=> Dethiobiotin + ADP + Orthophosphate (R12934, EC 6.3.3.3). Catalysed by dethiobiotin synthetase: bioD.
  Decaprenol phosphate + UDP-N-acetyl-D-glucosamine <=> GlcNAc-pyrophosphoryldecaprenol. UDP-N-acetyl-D-glucosamine + Decaprenol phosphate <=> UMP + GlcNAc-pyrophosphoryldecaprenol (R12075, EC 2.7.8.35). Catalysed by UDP-GlcNAc:undecaprenyl-phosphate/decaprenyl-phosphate GlcNAc-1-phosphate transferase: wecA (NLZ15_21335).
  S-Adenosyl-L-methionine <=> S-Adenosyl-L-homocysteine. S-Adenosyl-L-methionine + DNA cytosine <=> S-Adenosyl-L-homocysteine + 5-Methylcytosine in DNA (R04858, EC 2.1.1.37). Catalysed by DNA (cytosine-5)-methyltransferase 1: NLZ15_08210, NLZ15_14885.
  1D-myo-Inositol 3-phosphate <=> myo-Inositol. 1D-myo-Inositol 3-phosphate + H2O <=> myo-Inositol + Orthophosphate (R01187, EC 3.1.3.25). Catalysed by myo-inositol-1(or 4)-monophosphatase: suhB (NLZ15_16320).
  6-Phospho-D-gluconate <=> 2-Dehydro-3-deoxy-6-phospho-D-gluconate. 6-Phospho-D-gluconate <=> 2-Dehydro-3-deoxy-6-phospho-D-gluconate + H2O (R02036, EC 4.2.1.12). Catalysed by phosphogluconate dehydratase: edd (NLZ15_12965).
  (S)-Malate <=> Pyruvate + CO2. (S)-Malate + NADP+ <=> Pyruvate + CO2 + NADPH + H+ (R00216, EC 1.1.1.40). Catalysed by malate dehydrogenase (oxaloacetate-decarboxylating)(NADP+): maeB (NLZ15_15990).
  sn-Glycerol 3-phosphate <=> 1-Acyl-sn-glycerol 3-phosphate. sn-Glycerol 3-phosphate + Acyl-CoA <=> 1-Acyl-sn-glycerol 3-phosphate + CoA (R00851, EC 2.3.1.15). Catalysed by glycerol-3-phosphate O-acyltransferase: plsB (NLZ15_20640).
  1-Acyl-sn-glycerol 3-phosphate <=> Phosphatidate. Phosphatidate + CoA <=> 1-Acyl-sn-glycerol 3-phosphate + Acyl-CoA (R02241, EC 2.3.1.51). Catalysed by 1-acyl-sn-glycerol-3-phosphate acyltransferase: NLZ15_18590.
  (S)-1-Pyrroline-5-carboxylate <=> L-Proline. L-Proline + NAD+ <=> (S)-1-Pyrroline-5-carboxylate + NADH + H+ (R01248, EC 1.5.1.2). Catalysed by pyrroline-5-carboxylate reductase: proC.
  alpha-Carotene <=> Zeinoxanthin. alpha-Carotene + 2 Reduced ferredoxin + H+ + Oxygen <=> Zeinoxanthin + 2 Oxidized ferredoxin + H2O (R07530, EC 1.14.15.24). Catalysed by beta-carotene 3-hydroxylase: NLZ15_09170.
  Canthaxanthin <=> Phoenicoxanthin. Canthaxanthin + 2 Reduced ferredoxin + H+ + Oxygen <=> Phoenicoxanthin + 2 Oxidized ferredoxin + H2O (R07568, EC 1.14.15.24). Catalysed by beta-carotene 3-hydroxylase: NLZ15_09170.
  Phoenicoxanthin <=> Astaxanthin. Phoenicoxanthin + 2 Reduced ferredoxin + H+ + Oxygen <=> Astaxanthin + 2 Oxidized ferredoxin + H2O (R07572, EC 1.14.15.24). Catalysed by beta-carotene 3-hydroxylase: NLZ15_09170.
  1,6-Anhydro-N-acetyl-beta-muramate <=> N-Acetylmuramic acid 6-phosphate. ATP + 1,6-Anhydro-N-acetyl-beta-muramate + H2O <=> ADP + N-Acetylmuramic acid 6-phosphate (R12755, EC 2.7.1.170). Catalysed by anhydro-N-acetylmuramic acid kinase: anmK (NLZ15_11795).
  Prephenate <=> L-Arogenate. Oxaloacetate + L-Arogenate <=> L-Aspartate + Prephenate (R01731, EC 2.6.1.57). Catalysed by aromatic-amino-acid transaminase: tyrB.
  Pectin <=> Pectate. Pectin + n H2O <=> n Methanol + Pectate (R02362, EC 3.1.1.11). Catalysed by pectinesterase: NLZ15_07400.
  L-Ornithine <=> D-Ornithine (R00672, EC 5.1.1.10). Catalysed by amino-acid racemase: NLZ15_03965.
  L-Arogenate <=> L-Phenylalanine. L-Arogenate <=> L-Phenylalanine + H2O + CO2 (R00691, EC 4.2.1.51). Catalysed by chorismate mutase / prephenate dehydratase: pheA.
  N-Acetyl-D-glucosamine <=> N-Acetyl-D-glucosamine 6-phosphate. ATP + N-Acetyl-D-glucosamine <=> ADP + N-Acetyl-D-glucosamine 6-phosphate (R01201, EC 2.7.1.59). Catalysed by N-acetylglucosamine kinase: nagK (NLZ15_12540).
  L-Ornithine <=> Putrescine. L-Ornithine <=> Putrescine + CO2 (R00670, EC 4.1.1.17). Catalysed by ornithine decarboxylase: speF (NLZ15_07070), NLZ15_18350.
  Nitrite <=> Ammonia. Ammonia + 3 NADP+ + 2 H2O <=> Nitrite + 3 NADPH + 3 H+ (R00789, EC 1.7.1.4). Catalysed by nitrite reductase [NAD(P)H]: nirB.
  GDP-4-dehydro-6-deoxy-D-mannose <=> GDP-L-fucose. GDP-L-fucose + NADP+ <=> GDP-4-dehydro-6-deoxy-D-mannose + NADPH + H+ (R05692, EC 1.1.1.271). Catalysed by GDP-L-fucose synthase: NLZ15_07710.
  Hexadecanoic acid <=> Palmitoyl-CoA. ATP + Hexadecanoic acid + CoA <=> AMP + Palmitoyl-CoA + Diphosphate (R01280, EC 6.2.1.3). Catalysed by long-chain-fatty-acid---CoA ligase: fadD (NLZ15_12730).
  Ubiquinone + NADH + H+ => Ubiquinol + NAD+. Ubiquinone + NADH + H+ + 4 H+ <=> Ubiquinol + NAD+ + 4 H+ (R11945, EC 7.1.1.2). Catalysed by NADH-quinone oxidoreductase subunit A: nuoA (NLZ15_15360); NADH-quinone oxidoreductase subunit B: nuoB (NLZ15_15355); NADH-quinone oxidoreductase subunit E: nuoE (NLZ15_15345); NADH-quinone oxidoreductase subunit F: nuoF (NLZ15_15340); NADH-quinone oxidoreductase subunit G: nuoG (NLZ15_15335); NADH-quinone oxidoreductase subunit H: nuoH (NLZ15_15330); NADH-quinone oxidoreductase subunit I: nuoI (NLZ15_15325); NADH-quinone oxidoreductase subunit J: nuoJ (NLZ15_15320); NADH-quinone oxidoreductase subunit K: nuoK (NLZ15_15315); NADH-quinone oxidoreductase subunit L: nuoL (NLZ15_15310); NADH-quinone oxidoreductase subunit M: nuoM (NLZ15_15305); NADH-quinone oxidoreductase subunit N: nuoN (NLZ15_15300); NADH-quinone oxidoreductase subunit C/D: nuoC (NLZ15_15350).
  D-Ribose 5-phosphate <=> 5-Phospho-alpha-D-ribose 1-diphosphate. ATP + D-Ribose 5-phosphate <=> AMP + 5-Phospho-alpha-D-ribose 1-diphosphate (R01049, EC 2.7.6.1). Catalysed by ribose-phosphate pyrophosphokinase: prs (NLZ15_09295).
  2-Oxoadipate <=> Glutaryl-CoA. 2-Oxoadipate + CoA + NAD+ <=> Glutaryl-CoA + CO2 + NADH + H+ (R01933, EC 1.2.1.-). Catalysed by dihydrolipoyl dehydrogenase: lpdA; 2-oxoglutarate dehydrogenase E2 component (dihydrolipoamide succinyltransferase): odhB.
  Malonyl-[acyl-carrier protein] + Hexadecanoyl-[acp] <=> 3-Oxostearoyl-[acp]. Hexadecanoyl-[acp] + Malonyl-[acyl-carrier protein] <=> 3-Oxostearoyl-[acp] + Acyl-carrier protein + CO2 (R07762, EC 2.3.1.179, 2.3.1.41). Catalysed by 3-oxoacyl-[acyl-carrier-protein] synthase I: NLZ15_01070, fabB; 3-oxoacyl-[acyl-carrier-protein] synthase II: NLZ15_01055, fabF.
  3-Oxostearoyl-[acp] <=> (3R)-3-Hydroxyoctadecanoyl-[acyl-carrier protein]. 3-Oxostearoyl-[acp] + NADPH + H+ <=> (3R)-3-Hydroxyoctadecanoyl-[acyl-carrier protein] + NADP+ (R07763, EC 1.1.1.100). Catalysed by 3-oxoacyl-[acyl-carrier protein] reductase: NLZ15_01060, fabG.
  (3R)-3-Hydroxyoctadecanoyl-[acyl-carrier protein] <=> (2E)-Octadecenoyl-[acp]. (3R)-3-Hydroxyoctadecanoyl-[acyl-carrier protein] <=> (2E)-Octadecenoyl-[acp] + H2O (R07764, EC 2.3.1.-, 4.2.1.-). Catalysed by 3-hydroxyacyl-[acyl-carrier-protein] dehydratase: fabZ.
  (2E)-Octadecenoyl-[acp] <=> Octadecanoyl-[acyl-carrier protein]. (2E)-Octadecenoyl-[acp] + NADH + H+ <=> Octadecanoyl-[acyl-carrier protein] + NAD+ (R07765, EC 1.3.1.9). Catalysed by enoyl-[acyl-carrier protein] reductase I: fabI.
  Octanoic acid <=> [Lipoyl-carrier protein E2]-N6-octanoyl-L-lysine. ATP + Octanoic acid + Lipoyl-carrier protein E2 <=> [Lipoyl-carrier protein E2]-N6-octanoyl-L-lysine + AMP + Diphosphate (R12429, EC 6.3.1.20). Catalysed by lipoate---protein ligase: lplA (NLZ15_19060).
  Retinol <=> Retinal. Retinol + NAD+ <=> Retinal + NADH + H+ (R02124, EC 1.1.1.1). Catalysed by S-(hydroxymethyl)glutathione dehydrogenase / alcohol dehydrogenase: NLZ15_10095; alcohol dehydrogenase, propanol-preferring: adhP (NLZ15_04805).
  Links beta-Carotene and Zeaxanthin. beta-Carotene + 4 Reduced ferredoxin + 2 H+ + 2 Oxygen <=> Zeaxanthin + 4 Oxidized ferredoxin + 2 H2O (R09747, EC 1.14.15.24). Catalysed by beta-carotene 3-hydroxylase: NLZ15_09170.
  CoA <=> Acyl-carrier protein. CoA + Apo-[acyl-carrier protein] <=> Adenosine 3',5'-bisphosphate + Acyl-carrier protein (R01625, EC 2.7.8.7, 2.7.8.-). Catalysed by holo-[acyl-carrier protein] synthase: acpS (NLZ15_05585); enterobactin synthetase component D / holo-[acyl-carrier protein] synthase: NLZ15_06565; 4'-phosphopantetheinyl transferase: acpT (NLZ15_01050).
  Acyl-carrier protein <=> Pantetheine 4'-phosphate. Acyl-carrier protein + H2O <=> Pantetheine 4'-phosphate + Apo-[acyl-carrier protein] (R01623, EC 3.1.4.14). Catalysed by acyl carrier protein phosphodiesterase: acpH (NLZ15_16745).
  Pantetheine 4'-phosphate <=> Dephospho-CoA. Dephospho-CoA + H2O <=> Pantetheine 4'-phosphate + AMP (R03036, EC 3.6.1.9). Catalysed by nucleoside triphosphate diphosphatase: mazG (NLZ15_04255).
  Butanoyl-CoA <=> Acetoacetyl-CoA. Butanoyl-CoA + Acetoacetate <=> Butanoic acid + Acetoacetyl-CoA (R01365, EC 2.8.3.9). Catalysed by acetate CoA/acetoacetate CoA-transferase alpha subunit: atoD (NLZ15_15120).
  Acetoacetyl-CoA <=> Acetoacetate. Acetoacetyl-CoA + Acetate <=> Acetoacetate + Acetyl-CoA (R01359, EC 2.8.3.8). Catalysed by acetate CoA/acetoacetate CoA-transferase alpha subunit: atoD.
  (S)-3-Hydroxybutanoyl-CoA <=> (R)-3-Hydroxybutanoyl-CoA (R03276, EC 5.1.2.3). Catalysed by 3-hydroxyacyl-CoA dehydrogenase / enoyl-CoA hydratase / 3-hydroxybutyryl-CoA epimerase: fadJ; 3-hydroxyacyl-CoA dehydrogenase / enoyl-CoA hydratase / 3-hydroxybutyryl-CoA epimerase / enoyl-CoA isomerase: fadB.
  3-Oxopropanoate <=> beta-Alanine. beta-Alanine + 2-Oxoglutarate <=> 3-Oxopropanoate + L-Glutamate (R00908, EC 2.6.1.19). Catalysed by 4-aminobutyrate aminotransferase: NLZ15_01275.
  Propanoyl-CoA <=> Propanoyl phosphate. Propanoyl-CoA + Orthophosphate <=> Propanoyl phosphate + CoA (R00921, EC 2.3.1.8). Catalysed by phosphate acetyltransferase: pta.
  Propanoyl-CoA <=> 2-Methylacetoacetyl-CoA. Propanoyl-CoA + Acetyl-CoA <=> CoA + 2-Methylacetoacetyl-CoA (R00927, EC 2.3.1.16). Catalysed by acetyl-CoA acyltransferase: fadI, fadA.
  2,5-Dichloro-4-oxohex-2-enedioate <=> 2,5-Dichloro-carboxymethylenebut-2-en-4-olide. 2,5-Dichloro-carboxymethylenebut-2-en-4-olide + H2O <=> 2,5-Dichloro-4-oxohex-2-enedioate (R06835, EC 3.1.1.45). Catalysed by carboxymethylenebutenolidase: NLZ15_18510, NLZ15_21115.
  Fumarate <=> L-Aspartate. L-Aspartate <=> Fumarate + Ammonia (R00490, EC 4.3.1.1). Catalysed by aspartate ammonia-lyase: aspA (NLZ15_20230).
  L-Glutamate <=> L-Glutamine. L-Glutamine + H2O <=> L-Glutamate + Ammonia (R00256, EC 3.5.1.2, 6.3.5.5). Catalysed by glutaminase: glsB (NLZ15_11320); carbamoyl-phosphate synthase large subunit: carB; carbamoyl-phosphate synthase small subunit: carA.
  2-Oxoglutaramate <=> 2-Oxoglutarate. 2-Oxoglutaramate + H2O <=> 2-Oxoglutarate + Ammonia (R00269, EC 3.5.1.3). Catalysed by omega-amidase: NLZ15_17735.
  L-Glutamate <=> D-Glutamate (R00260, EC 5.1.1.3). Catalysed by glutamate racemase: murI (NLZ15_21465).
  2-Oxoglutarate <=> L-Glutamate. 2 L-Glutamate + NADP+ <=> L-Glutamine + 2-Oxoglutarate + NADPH + H+ (R00114, EC 1.4.1.13). Catalysed by glutamate synthase (NADPH) large chain: gltB; glutamate synthase (NADPH) small chain: NLZ15_19745.
  L-Glutamate <=> (S)-1-Pyrroline-5-carboxylate. (S)-1-Pyrroline-5-carboxylate + NAD+ + 2 H2O <=> L-Glutamate + NADH + H+ (R00707, EC 1.2.1.88). Catalysed by RHH-type transcriptional regulator, proline utilization regulon repressor / proline dehydrogenase / delta 1-pyrroline-5-carboxylate dehydrogenase: putA.
  2-Hydroxy-3-oxopropanoate <=> 2-Dehydro-3-deoxy-D-glucarate. 2-Hydroxy-3-oxopropanoate + Pyruvate <=> 2-Dehydro-3-deoxy-D-glucarate (R03277, EC 4.1.2.20). Catalysed by 2-dehydro-3-deoxyglucarate aldolase: garL (NLZ15_19370).
  Glyoxylate <=> Glycolate. Glycolate + NADP+ <=> Glyoxylate + NADPH + H+ (R00465, EC 1.1.1.79). Catalysed by glyoxylate/hydroxypyruvate/2-ketogluconate reductase: ghrB; glyoxylate/hydroxypyruvate reductase: ghrA.
  (4R)-4-Hydroxy-2-oxoglutarate <=> L-erythro-4-Hydroxyglutamate. L-erythro-4-Hydroxyglutamate + 2-Oxoglutarate <=> (4R)-4-Hydroxy-2-oxoglutarate + L-Glutamate (R05052, EC 2.6.1.1). Catalysed by aspartate aminotransferase: aspC.
  L-erythro-4-Hydroxyglutamate <=> L-1-Pyrroline-3-hydroxy-5-carboxylate. L-1-Pyrroline-3-hydroxy-5-carboxylate + NAD+ + 2 H2O <=> L-erythro-4-Hydroxyglutamate + NADH + H+ (R04444, EC 1.2.1.88). Catalysed by RHH-type transcriptional regulator, proline utilization regulon repressor / proline dehydrogenase / delta 1-pyrroline-5-carboxylate dehydrogenase: putA.
  L-erythro-4-Hydroxyglutamate <=> L-1-Pyrroline-3-hydroxy-5-carboxylate. L-1-Pyrroline-3-hydroxy-5-carboxylate + NADP+ + 2 H2O <=> L-erythro-4-Hydroxyglutamate + NADPH + H+ (R04445, EC 1.2.1.88). Catalysed by RHH-type transcriptional regulator, proline utilization regulon repressor / proline dehydrogenase / delta 1-pyrroline-5-carboxylate dehydrogenase: putA.
  L-erythro-4-Hydroxyglutamate <=> L-4-Hydroxyglutamate semialdehyde. L-erythro-4-Hydroxyglutamate + NADH + H+ <=> L-4-Hydroxyglutamate semialdehyde + NAD+ + H2O (R05051, EC 1.2.1.88). Catalysed by RHH-type transcriptional regulator, proline utilization regulon repressor / proline dehydrogenase / delta 1-pyrroline-5-carboxylate dehydrogenase: putA.
  Pyridoxine <=> Pyridoxine phosphate. ATP + Pyridoxine <=> ADP + Pyridoxine phosphate (R01909, EC 2.7.1.35). Catalysed by pyridoxine kinase: pdxY (NLZ15_03920), pdxY (NLZ15_11775), pdxK (NLZ15_15895).
  Glycine <=> L-2-Amino-3-oxobutanoic acid. Acetyl-CoA + Glycine <=> CoA + L-2-Amino-3-oxobutanoic acid (R00371, EC 2.3.1.29). Catalysed by glycine C-acetyltransferase: kbl (NLZ15_21750).
  Glycine <=> L-Threonine. L-Threonine <=> Glycine + Acetaldehyde (R00751, EC 4.1.2.48). Catalysed by threonine aldolase: ltaE (NLZ15_14000).
  L-Threonine <=> L-2-Amino-3-oxobutanoic acid. L-Threonine + NAD+ <=> L-2-Amino-3-oxobutanoic acid + NADH + H+ (R01465, EC 1.1.1.103). Catalysed by threonine 3-dehydrogenase: tdh (NLZ15_21745).
  Ammonia <=> Hydroxylamine. Ammonia + NAD+ + H2O <=> Hydroxylamine + NADH + H+ (R00143, EC 1.7.99.1). Catalysed by hydroxylamine reductase: hcp (NLZ15_13980).
  Ammonia <=> Carbamoyl phosphate. ATP + Ammonia + HCO3- <=> ADP + Carbamoyl phosphate + H2O (R00150, EC 2.7.2.2). Catalysed by carbamate kinase: NLZ15_00690, arcC (NLZ15_03850), NLZ15_07980, arcC (NLZ15_09865).
  Carbamoyl phosphate + Oxamate <=> Oxalureate. Carbamoyl phosphate + Oxamate <=> Orthophosphate + Oxalureate (R02937, EC 2.1.3.5). Catalysed by oxamate carbamoyltransferase subunit AllF: fdrA (NLZ15_00700).
  Pyruvate <=> (S)-Lactate. (S)-Lactate + 2 Ferricytochrome c <=> Pyruvate + 2 Ferrocytochrome c + 2 H+ (R00196, EC 1.1.2.3). Catalysed by L-lactate dehydrogenase (cytochrome): lldD (NLZ15_00385), NLZ15_10280.
  Acetate <=> Acetyl adenylate. ATP + Acetate <=> Diphosphate + Acetyl adenylate (R00316, EC 6.2.1.1). Catalysed by acetyl-CoA synthetase: acs.
  Acetyl adenylate <=> Acetyl-CoA. Acetyl adenylate + CoA <=> AMP + Acetyl-CoA (R00236, EC 6.2.1.1). Catalysed by acetyl-CoA synthetase: acs.
  Acetaldehyde <=> Acetate. Acetaldehyde + NADP+ + H2O <=> Acetate + NADPH + H+ (R00711, EC 1.2.1.-). Catalysed by aldehyde dehydrogenase: NLZ15_10865.
  Methylphosphonate <=> alpha-D-Ribose 1-methylphosphonate 5-triphosphate. ATP + Methylphosphonate <=> alpha-D-Ribose 1-methylphosphonate 5-triphosphate + Adenine (R10185, EC 2.7.8.37). Catalysed by alpha-D-ribose 1-methylphosphonate 5-triphosphate synthase subunit PhnL: phnL (NLZ15_20345); alpha-D-ribose 1-methylphosphonate 5-triphosphate synthase subunit PhnI: NLZ15_20330; alpha-D-ribose 1-methylphosphonate 5-triphosphate synthase subunit PhnH: phnH (NLZ15_20325); alpha-D-ribose 1-methylphosphonate 5-triphosphate synthase subunit PhnG: phnG (NLZ15_20320).
  alpha-D-Ribose 1-methylphosphonate 5-triphosphate <=> alpha-D-Ribose 1-methylphosphonate 5-phosphate. alpha-D-Ribose 1-methylphosphonate 5-triphosphate + H2O <=> alpha-D-Ribose 1-methylphosphonate 5-phosphate + Diphosphate (R10186, EC 3.6.1.63). Catalysed by alpha-D-ribose 1-methylphosphonate 5-triphosphate diphosphatase: phnM (NLZ15_20350).
  alpha-D-Ribose 1-methylphosphonate 5-phosphate <=> alpha-D-Ribose 1,2-cyclic phosphate 5-phosphate. alpha-D-Ribose 1-methylphosphonate 5-phosphate + S-Adenosyl-L-methionine + Reduced acceptor <=> alpha-D-Ribose 1,2-cyclic phosphate 5-phosphate + Methane + L-Methionine + 5'-Deoxyadenosine + Acceptor (R10204, EC 4.7.1.1). Catalysed by alpha-D-ribose 1-methylphosphonate 5-phosphate C-P lyase: NLZ15_20335.
  alpha-D-Ribose 1,2-cyclic phosphate 5-phosphate <=> D-Ribose 1,5-bisphosphate. alpha-D-Ribose 1,2-cyclic phosphate 5-phosphate + H2O <=> D-Ribose 1,5-bisphosphate (R10205, EC 3.1.4.55). Catalysed by phosphoribosyl 1,2-cyclic phosphate phosphodiesterase: phnP (NLZ15_20365).
  D-Ribose 1,5-bisphosphate <=> 5-Phospho-alpha-D-ribose 1-diphosphate. D-Ribose 1,5-bisphosphate + ATP <=> 5-Phospho-alpha-D-ribose 1-diphosphate + ADP (R06836, EC 2.7.4.23). Catalysed by ribose 1,5-bisphosphokinase: phnN (NLZ15_20355).
  Acetyl phosphate <=> Acetate. Acetyl phosphate + H2O <=> Acetate + Orthophosphate (R00317, EC 3.6.1.7). Catalysed by acylphosphatase: yccX (NLZ15_13600).
  Pyruvate <=> Acetyl-CoA. Acetyl-CoA + Formate <=> CoA + Pyruvate (R00212, EC 2.3.1.54). Catalysed by formate C-acetyltransferase: pflB (NLZ15_11355), pflB (NLZ15_13865).
  Pyruvate <=> (R)-Lactate. (R)-Lactate + NAD+ <=> Pyruvate + NADH + H+ (R00704, EC 1.1.1.28). Catalysed by D-lactate dehydrogenase (quinone): dld (NLZ15_14470); D-lactate dehydrogenase: NLZ15_09955.
  Pyruvate <=> L-Cysteine. L-Cysteine + H2O <=> Hydrogen sulfide + Pyruvate + Ammonia (R00782, EC 4.4.1.13). Catalysed by cysteine-S-conjugate beta-lyase: metC; cysteine-S-conjugate beta-lyase: NLZ15_11705.
  L-Cystine <=> Thiocysteine. L-Cystine + H2O <=> Pyruvate + Ammonia + Thiocysteine (R02408, EC 4.4.1.13). Catalysed by cysteine-S-conjugate beta-lyase: metC; cysteine-S-conjugate beta-lyase: NLZ15_11705.
  L-Cysteate <=> 3-Sulfopyruvate. L-Cysteate + 2-Oxoglutarate <=> 3-Sulfopyruvate + L-Glutamate (R02433, EC 2.6.1.1). Catalysed by aspartate aminotransferase: aspC.
  D-Alanine <=> D-Alanyl-D-alanine. ATP + 2 D-Alanine <=> ADP + Orthophosphate + D-Alanyl-D-alanine (R01150, EC 6.3.2.4). Catalysed by D-alanine-D-alanine ligase: NLZ15_03455, ddlA (NLZ15_16870).
  Pyruvate <=> Mercaptopyruvate. Mercaptopyruvate + Thioredoxin <=> Hydrogen sulfide + Pyruvate + Thioredoxin disulfide (R03105, EC 2.8.1.2). Catalysed by thiosulfate/3-mercaptopyruvate sulfurtransferase: sseA (NLZ15_16260).
  L-Cysteine <=> D-Cysteine (R00903, EC 5.1.1.10). Catalysed by amino-acid racemase: NLZ15_03965.
  D-Cysteine <=> Pyruvate. D-Cysteine + H2O <=> Hydrogen sulfide + Ammonia + Pyruvate (R01874, EC 4.4.1.15). Catalysed by D-cysteine desulfhydrase: dcyD (NLZ15_13390).
  Pyruvate <=> Acetate. Pyruvate + Ubiquinone + H2O <=> Acetate + Ubiquinol + CO2 (R03145, EC 1.2.5.1). Catalysed by pyruvate dehydrogenase (quinone): poxB (NLZ15_13995).
  3-Sulfinylpyruvate <=> 3-Sulfino-L-alanine. 3-Sulfino-L-alanine + 2-Oxoglutarate <=> 3-Sulfinylpyruvate + L-Glutamate (R02619, EC 2.6.1.1). Catalysed by aspartate aminotransferase: aspC.
  L-Cysteine + [Enzyme]-cysteine <=> [Enzyme]-S-sulfanylcysteine. [Enzyme]-cysteine + L-Cysteine <=> [Enzyme]-S-sulfanylcysteine + L-Alanine (R07460, EC 2.8.1.7). Catalysed by cysteine desulfurase: NLZ15_02660, NLZ15_16305.
  Pyruvate <=> (R)-Lactate. (R)-Lactate + Quinone <=> Pyruvate + Hydroquinone (R11591, EC 1.1.5.12). Catalysed by D-lactate dehydrogenase (quinone): dld.
  Mercaptopyruvate <=> L-Cysteine. L-Cysteine + 2-Oxoglutarate <=> Mercaptopyruvate + Glutamate (R00896, EC 2.6.1.1). Catalysed by aspartate aminotransferase: aspC.
  Methylglyoxal <=> Hydroxyacetone. Methylglyoxal + NADPH + H+ <=> Hydroxyacetone + NADP+ (R02528, EC 1.1.1.-). Catalysed by NADP-dependent alcohol dehydrogenase: yqhD (NLZ15_18565).
  Phosphoenolpyruvate <=> Pyruvate. Nucleoside triphosphate + Pyruvate <=> NDP + Phosphoenolpyruvate (R02320, EC 2.7.1.40). Catalysed by pyruvate kinase: pykF, pyk.
  Oxaloacetate <=> L-Aspartate. L-Aspartate + H2O + Oxygen <=> Oxaloacetate + Ammonia + Hydrogen peroxide (R00357, EC 1.4.3.16). Catalysed by L-aspartate oxidase: nadB.
  L-Threonine O-3-phosphate <=> D-1-Aminopropan-2-ol O-phosphate. L-Threonine O-3-phosphate <=> D-1-Aminopropan-2-ol O-phosphate + CO2 (R06530, EC 4.1.1.81). Catalysed by threonine-phosphate decarboxylase: cobD (NLZ15_06880).
  Glyoxylate <=> Glycolate. Glycolate + NAD+ <=> Glyoxylate + NADH + H+ (R00717, EC 1.1.1.29). Catalysed by glycerate dehydrogenase: NLZ15_05135.
  2-Oxoglutarate <=> Succinyl-CoA. 2-Oxoglutarate + CoA + NAD+ <=> Succinyl-CoA + CO2 + NADH + H+ (R08549, EC 1.2.1.105). Catalysed by 2-oxoglutarate dehydrogenase E1 component: sucA; dihydrolipoyl dehydrogenase: lpdA; 2-oxoglutarate dehydrogenase E2 component (dihydrolipoamide succinyltransferase): odhB.
  D-Glutamate <=> D-Glutamine. D-Glutamine + H2O <=> D-Glutamate + Ammonia (R01579, EC 3.5.1.2). Catalysed by glutaminase: glsB.
  L-Glutamine <=> D-Glutamine (R00579, EC 5.1.1.10). Catalysed by amino-acid racemase: NLZ15_03965.
  4-Hydroxybutanoic acid <=> Succinate semialdehyde. 4-Hydroxybutanoic acid + NAD+ <=> Succinate semialdehyde + NADH + H+ (R01644, EC 1.1.1.61). Catalysed by 4-hydroxybutyrate dehydrogenase / sulfolactaldehyde 3-reductase: yihU.
  2-Methylprop-2-enoyl-CoA <=> (S)-3-Hydroxyisobutyryl-CoA. 2-Methylprop-2-enoyl-CoA + H2O <=> (S)-3-Hydroxyisobutyryl-CoA (R04224, EC 4.2.1.17). Catalysed by 3-hydroxyacyl-CoA dehydrogenase / enoyl-CoA hydratase / 3-hydroxybutyryl-CoA epimerase: fadJ; 3-hydroxyacyl-CoA dehydrogenase / enoyl-CoA hydratase / 3-hydroxybutyryl-CoA epimerase / enoyl-CoA isomerase: fadB.
  (S)-3-Hydroxyisobutyrate <=> (S)-Methylmalonate semialdehyde. (S)-3-Hydroxyisobutyrate + NAD+ <=> (S)-Methylmalonate semialdehyde + NADH + H+ (R05066, EC 1.1.1.31). Catalysed by 3-hydroxyisobutyrate dehydrogenase: NLZ15_05230.
  (9Z,12Z,15Z)-Octadecatrienoic acid <=> Phosphatidylcholine. Phosphatidylcholine + H2O <=> 1-Acyl-sn-glycero-3-phosphocholine + (9Z,12Z,15Z)-Octadecatrienoic acid (R07859, EC 3.1.1.4). Catalysed by phospholipase A1/A2: pldA (NLZ15_21160).
  (9Z,12Z,15Z)-Octadecatrienoic acid <=> Phosphatidylcholine. Phosphatidylcholine + H2O <=> 2-Acyl-sn-glycero-3-phosphocholine + (9Z,12Z,15Z)-Octadecatrienoic acid (R07860, EC 3.1.1.32). Catalysed by phospholipase A1/A2: pldA.
  D-Phenylalanine <=> Phenylpyruvate. D-Phenylalanine + H2O + Quinone <=> Phenylpyruvate + Ammonia + Hydroquinone (R01374, EC 1.4.5.1). Catalysed by D-amino-acid dehydrogenase: NLZ15_09010.
  2-Phenylacetamide <=> Phenylacetic acid. 2-Phenylacetamide + H2O <=> Phenylacetic acid + Ammonia (R02540, EC 3.5.1.4). Catalysed by amidase: NLZ15_04740.

Name of this pathway: Metabolic pathways - Atlantibacter subterraneus
KEGG pathway asub01100
